Cardiolipin Biosynthesis CL(i-14:0/a-13:0/i-20:0/i-16:0)[rac] (SMP0358819)

Organism: Homo sapiens
Category: Metabolite Pathway / Metabolic

Summary
Cardiolipin (CL) is an important component of the inner mitochondrial membrane where it constitutes about 20% of the total lipid composition. It is essential for the optimal function of numerous enzymes that are involved in mitochondrial energy metabolism (Wikipedia). Cardiolipin biosynthesis occurs mainly in the mitochondria, but there also exists an alternative synthesis route for CDP-diacylglycerol that takes place in the endoplasmic reticulum. This second route may supplement this pathway. All membrane-localized enzymes are coloured dark green in the image. First, dihydroxyacetone phosphate (or glycerone phosphate) from glycolysis is used by the cytosolic enzyme glycerol-3-phosphate dehydrogenase [NAD(+)] to synthesize sn-glycerol 3-phosphate. Second, the mitochondrial outer membrane enzyme glycerol-3-phosphate acyltransferase esterifies an acyl-group to the sn-1 position of sn-glycerol 3-phosphate to form 1-acyl-sn-glycerol 3-phosphate (lysophosphatidic acid or LPA). Third, the enzyme 1-acyl-sn-glycerol-3-phosphate acyltransferase converts LPA into phosphatidic acid (PA or 1,2-diacyl-sn-glycerol 3-phosphate) by esterifying an acyl-group to the sn-2 position of the glycerol backbone. PA is then transferred to the inner mitochondrial membrane to continue cardiolipin synthesis. Fourth, magnesium-dependent phosphatidate cytidylyltransferase catalyzes the conversion of PA into CDP-diacylglycerol. Fifth, CDP-diacylglycerol--glycerol-3-phosphate 3-phosphatidyltransferase synthesizes phosphatidylglycerophosphate (PGP). Sixth, phosphatidylglycerophosphatase and protein-tyrosine phosphatase dephosphorylates PGP to form phosphatidylglycerol (PG). Last, cardiolipin synthase catalyzes the synthesis of cardiolipin by transferring a phosphatidyl group from a second CDP-diacylglycerol to PG. It requires a divalent metal cation cofactor.

Proteins
Glycerol-3-phosphate dehydrogenase [NAD(+)], cytoplasmic (GPD1, P21695); 1-Acyl-sn-glycerol-3-phosphate acyltransferase epsilon (AGPAT5, Q9NUQ2); Phosphatidate cytidylyltransferase 2 (CDS2, O95674); CDP-diacylglycerol--glycerol-3-phosphate 3-phosphatidyltransferase, mitochondrial (PGS1, Q32NB8); Phosphatidylglycerophosphatase and protein-tyrosine phosphatase 1 (PTPMT1, Q8WUK0); Cardiolipin synthase (CRLS1, Q9UJA2); Glycerol-3-phosphate acyltransferase

Genes in the diagram
GPAM

Metabolites
Anteisotridecanoyl-CoA; CDP-DG(i-14:0/a-13:0); CDP-DG(i-20:0/i-16:0); Coenzyme A; Cytidine monophosphate; Cytidine triphosphate; Dihydroxyacetone phosphate; Glycerol 3-phosphate; Hydrogen Ion; Isotetradecanoyl-CoA; LysoPA(i-14:0/0:0); NAD; NADH; PA(i-14:0/a-13:0); PG(16:0/16:0); PGP(i-14:0/a-13:0); Phosphate; Pyrophosphate; Water

Reactions among these elements
1. Dihydroxyacetone phosphate + NADH => Glycerol 3-phosphate + NAD; catalysed by Glycerol-3-phosphate dehydrogenase [NAD(+)], cytoplasmic (GPD1)
2. Isotetradecanoyl-CoA + Glycerol 3-phosphate => Coenzyme A + LysoPA(i-14:0/0:0); catalysed by Glycerol-3-phosphate acyltransferase (GPAM)
3. LysoPA(i-14:0/0:0) + Anteisotridecanoyl-CoA => PA(i-14:0/a-13:0) + Coenzyme A; catalysed by 1-Acyl-sn-glycerol-3-phosphate acyltransferase epsilon (AGPAT5)
4. Cytidine triphosphate + PA(i-14:0/a-13:0) => Pyrophosphate + CDP-DG(i-14:0/a-13:0); catalysed by Phosphatidate cytidylyltransferase 2 (CDS2)
5. CDP-DG(i-14:0/a-13:0) + Glycerol 3-phosphate => PGP(i-14:0/a-13:0) + Cytidine monophosphate; catalysed by CDP-diacylglycerol--glycerol-3-phosphate 3-phosphatidyltransferase, mitochondrial (PGS1)

References
PMID 16678169, PMID 21173190, PMID 22409430, PMID 16460752, PMID 24549054, PMID 7772607, PMID 14702039, PMID 17974005